blankName (saracardoso/Metabolic_Models): Riboflavin metabolism
Organism: Homo sapiens
6 reactions and 13 genes.

1. MAR06509, EC 3.6.1.9, 3.6.1.18
   FAD + H2O -> AMP + FMN + 2 H+  (cytosol)
   Genes: ENPP3 or ENPP1
   Evidence: PMID 11579996, 11946484, 1315502, 5636362, 8881717, 9211338 Closed in the default model.

2. MAR06507, EC 3.1.3.2
   FMN + H2O -> Pi + riboflavin  (cytosol)
   Genes: ACP3 or ACP5 or ACP4 or ACP1 or PXYLP1 or ACP6 or ACP7
   Evidence: PMID 12623014, 14630025 Closed in the default model.

3. MAR06506, EC 2.7.1.26
   ATP + riboflavin -> ADP + FMN + H+  (cytosol)
   Genes: RFK
   Evidence: PMID 12623014, 14630025

4. MAR06508, EC 2.7.7.2
   ATP + FMN + H+ -> FAD + PPi  (cytosol)
   Genes: FLAD1 or LENEP
   Evidence: PMID 16643857, 2157358, 6298797

5. MAR06510, EC 1.5.1.38
   FAD + H+ + NADH -> FADH2 + NAD+  (cytosol)
   Evidence: PMID 10620517 Closed in the default model.

6. MAR06511, EC 1.5.1.30
   FAD + H+ + NADPH -> FADH2 + NADP+  (cytosol)
   Genes: BLVRB
   Evidence: PMID 10620517